Exchange and demand reactions in Fretibacterium fastidiosum
Subsystem of 651822.3 (emmamglass/ProbioticsAndWomensHealth), a genome-scale metabolic model of Fretibacterium fastidiosum. It holds 51 reactions.

Boundary reactions, extracellular, both ways: BIOT; Nicotinamide; Tetrathionate; L-Valine; D-Ribose; Mn2+; Citrulline; Thiamin; L-Glutamate; L-Proline; Oxaloacetate; L-Phenylalanine; Pyridoxol; Deoxyadenosine; L-Tryptophan; Folate; Deoxycytidine; Phosphate; Ca2+; Co2+; L-Histidine; Riboflavin; L-Methionine; Fe2+; D-Fructose; Mg; L-Leucine; Citrate; Thyminose; Cl-; K+; L-Tyrosine; Na+; PAN; H2O; H+; Sulfite; methymenaquinol 7; L-Alanine; L-Arginine; L-Asparagine; L-Aspartate; L-Cysteine; L-Glutamine; Glycine; L-Isoleucine; L-Lysine; L-Serine; L-Threonine; D-Glucose.

Boundary reactions, cytosol, leaves the system: Biomass.